One subsystem of Paracoccus_seperateNitrification_completeMedia (Riemer1818/cattlelyst_models_2021), a genome-scale metabolic model of Paracoccus denitrificans: 9 reactions and 18 genes.
The model file names no subsystems; reactions are grouped by the subsystem or pathway that their identifiers have in BiGG, VMH, KEGG or MetaCyc, so a group may be only a fragment of its pathway.

reaction | equation | compartment | EC | gene rule | PMID
(S)-3-Hydroxybutanoyl-CoA:NADP+ oxidoreductase | NADP + (S)-3-Hydroxybutyryl-CoA <=> NADPH + H+ + Acetoacetyl-CoA | cytosol_0 | 1.1.1.157 | fig|266.10.peg.661 or fig|266.10.peg.2329 or fig|266.10.peg.2329 or fig|266.10.peg.661 | -
Catechol:oxygen 1,2-oxidoreductase(decyclizing) | O2 + Catechol => 2 H+ + cis,cis-Muconate | cytosol_0 | 1.13.11.1 | fig|266.10.peg.366 or fig|266.10.peg.366 | -
benzoate 1,2-dioxygenase | NADH + O2 + H+ + Benzoate => NAD + cis-1,2-dihydroxybenzoate | cytosol_0 | 1.14.12.10 | fig|266.10.peg.368 or fig|266.10.peg.367 | -
Protocatechuate:oxygen 3,4-oxidoreductase (decyclizing) | O2 + Protocatechuate => 2 H+ + 3-Carboxy-cis,cis-muconate | cytosol_0 | 1.13.11.3 | fig|266.10.peg.441 or fig|266.10.peg.442 | -
2-Carboxy-2,5-dihydro-5-oxofuran-2-acetate lyase (decyclizing) | 4-Carboxymuconolactone <=> H+ + 3-Carboxy-cis,cis-muconate | cytosol_0 | 5.5.1.2 | fig|266.10.peg.439 | -
rxn03871 | H2O + 2-Oxocyclohexane-1-carbonyl-CoA <=> 2 H+ + Pimeloyl-CoA | cytosol_0 | 3.1.2.- | fig|266.10.peg.2615 | -
4-Carboxymuconolactone carboxy-lyase | H+ + 4-Carboxymuconolactone => CO2 + 3-oxoadipate-enol-lactone | cytosol_0 | 4.1.1.44 | fig|266.10.peg.3255 or fig|266.10.peg.4897 or fig|266.10.peg.5013 or fig|266.10.peg.443 or fig|266.10.peg.4899 or fig|266.10.peg.5012 | -
4-Carboxymethylbut-3-en-4-olide enol-lactonohydrolase | H2O + 3-oxoadipate-enol-lactone => H+ + 3-Oxoadipate | cytosol_0 | 3.1.1.24 | fig|266.10.peg.2959 or fig|266.10.peg.444 or fig|266.10.peg.372 | -
rxn03898 | NADPH + O2 + H+ + Benzoate => NADP + cis-1,2-dihydroxybenzoate | cytosol_0 | 1.14.12.10 | fig|266.10.peg.368 or fig|266.10.peg.367 | -

Subsystem: Benzoate degradation